A KEGG organism pathway
Organism: Streptococcus sobrinus (Prokaryotes > Bacteria > Bacilli > Streptococcus)
Genes are placed on KEGG's reference pathway by orthology. The organism may not use every step.

Reactions:
* Catechol => 2-Hydroxymuconate semialdehyde. Catechol + Oxygen <=> 2-Hydroxymuconate semialdehyde (R00816, EC 1.13.11.2). Catalysed by catechol 2,3-dioxygenase: DK181_04800.
* 2-Hydroxymuconate <=> gamma-Oxalocrotonate (R03966, EC 5.3.2.6). Catalysed by 4-oxalocrotonate tautomerase: DK181_05195.
* Acetaldehyde => Acetyl-CoA. Acetaldehyde + CoA + NAD+ <=> Acetyl-CoA + NADH + H+ (R00228, EC 1.2.1.10). Catalysed by acetaldehyde dehydrogenase / alcohol dehydrogenase: DK181_09385.
* 4-Methylcatechol => 2-Hydroxy-5-methyl-cis,cis-muconic semialdehyde. 4-Methylcatechol + Oxygen <=> 2-Hydroxy-5-methyl-cis,cis-muconic semialdehyde (R05295, EC 1.13.11.2). Catalysed by catechol 2,3-dioxygenase: DK181_04800.
* 2-Hydroxy-5-methyl-cis,cis-muconate <=> 2-Oxo-5-methyl-cis-muconate (R05389, EC 5.3.2.6). Catalysed by 4-oxalocrotonate tautomerase: DK181_05195.
* 2-Carboxy-2,5-dihydro-5-oxofuran-2-acetate => 2-Oxo-2,3-dihydrofuran-5-acetate. 2-Carboxy-2,5-dihydro-5-oxofuran-2-acetate <=> 2-Oxo-2,3-dihydrofuran-5-acetate + CO2 (R03470, EC 4.1.1.44). Catalysed by 4-carboxymuconolactone decarboxylase: DK181_02185, DK181_06925.
* 2,3-Dihydroxytoluene => 2-Hydroxy-6-keto-2,4-heptadienoate. 2,3-Dihydroxytoluene + Oxygen <=> 2-Hydroxy-6-keto-2,4-heptadienoate (R04089, EC 1.13.11.2). Catalysed by catechol 2,3-dioxygenase: DK181_04800.
* 3-Vinylcatechol => 2-Hydroxy-6-oxoocta-2,4,7-trienoate. 3-Vinylcatechol + Oxygen <=> 2-Hydroxy-6-oxoocta-2,4,7-trienoate (R05404, EC 1.13.11.2). Catalysed by catechol 2,3-dioxygenase: DK181_04800.
* 1-Hydroxymethylnaphthalene => 1-Naphthaldehyde. 1-Hydroxymethylnaphthalene + NAD+ <=> 1-Naphthaldehyde + NADH + H+ (R06917, EC 1.1.1.1). Catalysed by acetaldehyde dehydrogenase / alcohol dehydrogenase: DK181_09385.
* (2-Naphthyl)methanol => 2-Naphthaldehyde. (2-Naphthyl)methanol + NAD+ <=> 2-Naphthaldehyde + NADH + H+ (R06927, EC 1.1.1.1). Catalysed by acetaldehyde dehydrogenase / alcohol dehydrogenase: DK181_09385.

The pathway described above: Degradation of aromatic compounds - Streptococcus sobrinus
KEGG pathway ssob01220
Class: Pathway map
